Butanoate metabolism in Dolosigranulum pigrum ATCC 51524
Subsystem of EMBL GEMs Dolosigranulum pigrum ATCC 51524, a genome-scale metabolic model of Dolosigranulum pigrum ATCC 51524. It holds 3 reactions and 1 gene.
The model file names no subsystems; reactions are grouped by the subsystem or pathway that their identifiers have in BiGG, VMH, KEGG or MetaCyc, so a group may be only a fragment of its pathway.

1. Butyrate kinase (BUTKr), EC 2.7.2.7
   ATP + Butyrate (n-C4:0) => ADP + Butanoyl phosphate  (cytosol)

2. Phosphate butyryltransferase (PBUTT), EC 2.3.1.19
   Butanoyl-CoA + Phosphate <=> Coenzyme A + Butanoyl phosphate  (cytosol)
   Genes: pta

3. HCO3 equilibration reaction (HCO3E), EC 4.2.1.1
   CO2 + H2O <=> H+ + Bicarbonate  (cytosol)
   Genes: none (spontaneous)